One subsystem of model_glucose_p_val_ethanol (bioasp/seed2lp), a genome-scale metabolic model of Escherichia coli str. K-12 substr. MG1655: 22 reactions and 24 genes.
The model file names no subsystems; reactions are grouped by the subsystem or pathway that their identifiers have in BiGG, VMH, KEGG or MetaCyc, so a group may be only a fragment of its pathway.

- L-Alanine + ATP + TRNA(Ala) → L-Alanyl-tRNA(Ala) + AMP + Diphosphate in the cytosol. Alanyl-tRNA synthetase (EC 6.1.1.7), encoded by alaS. MetaNetX MNXR95701.
- L-Asparagine + ATP + TRNA Asn → AMP + L-Asparaginyl-tRNA(Asn) + Diphosphate in the cytosol. Asparaginyl-tRNA synthetase (EC 6.1.1.22), encoded by asnS. KEGG R03648; MetaNetX MNXR96064.
- L-Aspartate + ATP + TRNA(Asp) → AMP + L-Aspartyl-tRNA(Asp) + Diphosphate in the cytosol. Aspartyl-tRNA synthetase (EC 6.1.1.12, 6.1.1.23), encoded by aspS. KEGG R05577; MetaNetX MNXR96101.
- ATP + L-Cysteine + TRNA(Cys) → AMP + L-Cysteinyl-tRNA(Cys) + Diphosphate in the cytosol. Cysteinyl-tRNA synthetase (EC 6.1.1.16, 6.1.1.15), encoded by cysS. KEGG R03650; MetaNetX MNXR97018.
- L-Arginine + ATP + TRNA(Arg) → AMP + L-Arginyl-tRNA(Arg) + Diphosphate in the cytosol. Arginyl-tRNA synthetase (EC 6.1.1.19), encoded by argS. KEGG R03646; MetaNetX MNXR95950.
- ATP + L-Glutamine + TRNA(Gln) → AMP + L-Glutaminyl-tRNA(Gln) + Diphosphate in the cytosol. Glutaminyl-tRNA synthetase (EC 6.1.1.18), encoded by glnS. KEGG R03652; MetaNetX MNXR100257.
- ATP + Glycine + TRNA(Gly) → AMP + Glycyl-tRNA(Gly) + Diphosphate in the cytosol. Glycyl-tRNA synthetase (EC 6.1.1.14), encoded by glyS and glyQ. KEGG R03654; MetaNetX MNXR100365.
- ATP + L-Histidine + TRNA(His) → AMP + L-Histidyl-tRNA(His) + Diphosphate in the cytosol. Histidyl-tRNA synthetase (EC 6.1.1.21), encoded by hisS. KEGG R03655; MetaNetX MNXR100643.
- ATP + L-Isoleucine + TRNA(Ile) → AMP + L-Isoleucyl-tRNA(Ile) + Diphosphate in the cytosol. Isoleucyl-tRNA synthetase (EC 6.1.1.5), encoded by ileS. KEGG R03656; MetaNetX MNXR100820.
- ATP + L-Leucine + TRNA(Leu) → AMP + L-Leucyl-tRNA(Leu) + Diphosphate in the cytosol. Leucyl-tRNA synthetase (EC 6.1.1.4), encoded by leuS. KEGG R03657; MetaNetX MNXR101053.
- ATP + L-Methionine + TRNA(Met) → AMP + L-Methionyl-tRNA (Met) + Diphosphate in the cytosol. Methionyl-tRNA synthetase (EC 6.1.1.10), encoded by metG. KEGG R03659; MetaNetX MNXR101488.
- 10-Formyltetrahydrofolate + L-Methionyl-tRNA (Met) → N-Formylmethionyl-tRNA + H+ + 5,6,7,8-Tetrahydrofolate in the cytosol. Methionyl-tRNA formyltransferase (EC 2.1.2.9), encoded by fmt. KEGG R03940; MetaNetX MNXR99604.
- ATP + L-Lysine + TRNA(Lys) → AMP + L-Lysine-tRNA (Lys) + Diphosphate in the cytosol. Lysyl-tRNA synthetase (EC 6.1.1.6), encoded by lysU or lysS. KEGG R03658; MetaNetX MNXR101264.
- ATP + L-Phenylalanine + TRNA(Phe) → AMP + L-Phenylalanyl-tRNA(Phe) + Diphosphate in the cytosol. Phenylalanyl-tRNA synthetase (EC 6.1.1.20), encoded by pheT and pheS. KEGG R03660; MetaNetX MNXR102634.
- ATP + L-Proline + TRNA(Pro) → AMP + Diphosphate + L-Prolyl-tRNA(Pro) in the cytosol. Prolyl-tRNA synthetase (EC 6.1.1.15), encoded by proS. KEGG R03661; MetaNetX MNXR103208.
- ATP + L-Serine + TRNA(Ser) → AMP + Diphosphate + L-Seryl-tRNA(Ser) in the cytosol. Seryl-tRNA synthetase (EC 6.1.1.11), encoded by serS. KEGG R03662; MetaNetX MNXR104350.
- ATP + L-Serine + TRNA(SeCys) → AMP + Diphosphate + L-Seryl-tRNA(Sec) in the cytosol. Seryl-tRNA synthetase (selenocystein) (EC 6.1.1.11), encoded by serS. MetaNetX MNXR104309.
- Selenophosphate + L-Seryl-tRNA(Sec) → H+ + Phosphate + L-Selenocysteinyl-tRNA(Sec) in the cytosol. Selenocysteine synthase (EC 2.9.1.1), encoded by selA. KEGG R08219; MetaNetX MNXR104314.
- ATP + L-Threonine + TRNA(Thr) → AMP + Diphosphate + L-Threonyl-tRNA(Thr) in the cytosol. Threonyl-tRNA synthetase (EC 6.1.1.3), encoded by thrS. KEGG R03663; MetaNetX MNXR104848.
- ATP + TRNA(Trp) + L-Tryptophan → AMP + Diphosphate + L-Tryptophanyl-tRNA(Trp) in the cytosol. Tryptophanyl-tRNA synthetase (EC 6.1.1.2), encoded by trpS. KEGG R03664; MetaNetX MNXR104948.
- ATP + TRNA(Tyr) + L-Tyrosine → AMP + Diphosphate + L-Tyrosyl-tRNA(Tyr) in the cytosol. Tyrosyl-tRNA synthetase (EC 6.1.1.1), encoded by tyrS. KEGG R02918; MetaNetX MNXR105001.
- ATP + TRNA(Val) + L-Valine → AMP + Diphosphate + L-Valyl-tRNA(Val) in the cytosol. Valyl-tRNA synthetase (EC 6.1.1.9), encoded by valS. KEGG R03665; MetaNetX MNXR105186.

Subsystem: tRNA charging